One subsystem of SRR9205560.asm1 (Gibbons-Lab/2021_microbiome_course_data), a genome-scale metabolic model of an organism or community that the file does not name: 4 reactions and 8 genes.
The model file names no subsystems; reactions are grouped by the subsystem or pathway that their identifiers have in BiGG, VMH, KEGG or MetaCyc, so a group may be only a fragment of its pathway.

- Dodecanoyl-ACP (n-C12:0ACP) + 2 H+ + Malonyl-[acyl-carrier protein] + NADPH => Acyl carrier protein + CO2 + H2O + NADP+ + Cis-tetradec-7-enoyl-[acyl-carrier protein] (n-C14:1) in the cytosol. Fatty acid biosynthesis (n-C14:1), encoded by (k141_106_61 and k141_108_68 and k141_125_10 and k141_52_19 and k141_61_53) or (k141_108_68 and k141_125_10 and k141_125_433 and k141_52_19 and k141_61_53). MetaNetX MNXR99417.
- Acetyl-CoA + 23 H+ + 8 Malonyl CoA + 16 NADPH => 8 CO2 + 9 CoA + 7 H2O + 16 NADP+ + Octadecanoate (n-C18:0) in the cytosol. B-ketoacyl synthetase (octadecanoate) (EC 2.3.1.41), encoded by (k141_125_10 and k141_125_433 and k141_190_147 and k141_61_53) or (k141_108_68 and k141_125_10 and k141_125_433 and k141_61_53 and k141_63_327). MetaNetX MNXR100911.
- Acetyl-CoA + 22 H+ + 8 Malonyl CoA + 15 NADPH => 8 CO2 + 9 CoA + 7 H2O + 15 NADP+ + Octadecenoate (n-C18:1) in the cytosol. B-ketoacyl synthetase (n-C18:1), encoded by (k141_125_10 and k141_125_433 and k141_190_147 and k141_61_53) or (k141_108_68 and k141_125_10 and k141_125_433 and k141_61_53 and k141_63_327). MetaNetX MNXR100915.
- Acetyl-CoA + 19 H+ + 7 Malonyl CoA + 13 NADPH => 7 CO2 + 8 CoA + 6 H2O + Hexadecenoate (n-C16:1) + 13 NADP+ in the cytosol. B-ketoacyl synthetase (n-C16:1), encoded by (k141_125_10 and k141_125_433 and k141_190_147 and k141_61_53) or (k141_108_68 and k141_125_10 and k141_125_433 and k141_61_53 and k141_63_327). MetaNetX MNXR100923.

Genes: k141_106_61, k141_108_68, k141_125_10, k141_52_19, k141_61_53, k141_125_433, k141_190_147, k141_63_327

Subsystem: Fatty acid synthesis